One subsystem of Generic genome-scale metabolic model of Homo sapiens (saracardoso/Metabolic_Models), a genome-scale metabolic model of Homo sapiens: 6 reactions and 7 genes.

reaction | equation | compartment | EC | gene rule | PMID
Lecithin Retinol Acyltransferase | PC-LD pool + retinol → 2-lysolecithin pool + retinyl-ester | cytosol | - | LRAT | 14596594, 1503811, 15474300
Lecithin Retinol Acyltransferase (11-Cis) | 11-cis-retinol + PC-LD pool → 2-lysolecithin pool + retinyl-ester | cytosol | 1.14.14.1 | - | 1503811
Lecithin Retinol Acyltransferase (9-Cis) | 9-cis-retinol + PC-LD pool → 2-lysolecithin pool + Fatty Acid 9-Cis-Retinol | cytosol | 5.4.99.7 | - | 1503811
Retinol Dehydrogenase (9-Cis, NADPH) | 9-cis-retinol + NADP+ → 9-cis-retinal + H+ + NADPH | cytosol | 1.1.1.105 | RDH11 or RDH8 or RDH12 or RDH13 or SDR16C5 or RDH14 | 12226107, 12372410, 12435598, 1503811, 15258582, 15322982
RE1906 | 9-cis-retinal + H+ + NADPH + O2 → 4-OH-retinal + H2O + NADP+ | cytosol | 2.5.1.18 | - | 9647871
RE1905 | 11-cis-retinal + H+ + NADPH + O2 → 4-OH-9-cis-retinal + H2O + NADP+ | cytosol | 2.5.1.18 | - | 9647871

Genes: LRAT, RDH11, RDH8, RDH12, RDH13, SDR16C5, RDH14

Subsystem: Vitamin A metabolism